Fatty acid elongation in Pseudoxanthomonas spadix (strain BD-a59)
Subsystem of Path2Models BMID000000141005, a genome-scale metabolic model of Pseudoxanthomonas spadix (strain BD-a59). It holds 20 reactions and 14 genes.
The model assigns no subsystems; reactions are grouped by the KEGG pathway of their KEGG reaction, so a group may be only a fragment of its pathway. Arrows are two-way because the pipeline did not curate directions.

- CoA + 3-oxohexanoyl-CoA ⇌ acetyl-CoA(4-) + butanoyl-CoA in the intracellular. butanoyl-CoA:acetyl-CoA C-butanoyltransferase (EC 2.3.1.155, 2.3.1.16, 2.3.1.9), encoded by DSC_02090 or DSC_09720.
- H(+) + NADH(2-) + 3-oxohexanoyl-CoA ⇌ (S)-3-hydroxyhexanoyl-CoA + NAD(+) in the intracellular. (S)-hydroxyhexanoyl-CoA:NAD+ oxidoreductase (EC 1.1.1.211, 1.1.1.35), encoded by DSC_10330 or DSC_11595.
- H2O + trans-hex-2-enoyl-CoA ⇌ (S)-3-hydroxyhexanoyl-CoA in the intracellular. (S)-Hydroxyhexanoyl-CoA hydro-lyase (EC 4.2.1.-, 4.2.1.17, 4.2.1.74), encoded by DSC_11595.
- H(+) + NADH(2-) + 3-oxooctanoyl-CoA ⇌ (S)-3-hydroxyoctanoyl-CoA + NAD(+) in the intracellular. (S)-hydroxyoctanoyl-CoA:NAD+ oxidoreductase (EC 1.1.1.211, 1.1.1.35), encoded by DSC_10330 or DSC_11595.
- H2O + trans-oct-2-enoyl-CoA ⇌ (S)-3-hydroxyoctanoyl-CoA in the intracellular. (S)-Hydroxyoctanoyl-CoA hydro-lyase (EC 4.2.1.17, 4.2.1.74), encoded by DSC_11595.
- H(+) + NADH(2-) + 3-oxodecanoyl-CoA ⇌ (S)-3-hydroxydecanoyl-CoA + NAD(+) in the intracellular. (S)-hydroxydecanoyl-CoA:NAD+ oxidoreductase (EC 1.1.1.211, 1.1.1.35), encoded by DSC_10330 or DSC_11595.
- H2O + trans-dec-2-enoyl-CoA ⇌ (S)-3-hydroxydecanoyl-CoA in the intracellular. (S)-Hydroxydecanoyl-CoA hydro-lyase (EC 4.2.1.17, 4.2.1.74), encoded by DSC_11595 or MetaCyc_GH5V_241_MONOMER or MetaCyc_GH5V_727_MONOMER or MetaCyc_GH5V_728_MONOMER or MetaCyc_GH5V_1489_MONOMER or MetaCyc_GH5V_1718_MONOMER or MetaCyc_GH5V_1996_MONOMER.
- H(+) + NADH(2-) + 3-oxolauroyl-CoA ⇌ (S)-3-hydroxylauroyl-CoA + NAD(+) in the intracellular. (S)-3-hydroxydodecanoyl-CoA:NAD+ oxidoreductase (EC 1.1.1.211, 1.1.1.35), encoded by DSC_10330 or DSC_11595.
- H2O + trans-dodec-2-enoyl-CoA(4-) ⇌ (S)-3-hydroxylauroyl-CoA in the intracellular. (S)-3-Hydroxydodecanoyl-CoA hydro-lyase (EC 4.2.1.17, 4.2.1.74), encoded by DSC_11595.
- H(+) + NADH(2-) + 3-oxotetradecanoyl-CoA ⇌ (S)-3-hydroxytetradecanoyl-CoA + NAD(+) in the intracellular. (S)-3-Hydroxytetradecanoyl-CoA:NAD+ oxidoreductase (EC 1.1.1.211, 1.1.1.35), encoded by DSC_10330 or DSC_11595.
- H2O + trans-tetradec-2-enoyl-CoA ⇌ (S)-3-hydroxytetradecanoyl-CoA in the intracellular. (S)-3-Hydroxytetradecanoyl-CoA hydro-lyase (EC 4.2.1.17, 4.2.1.74), encoded by DSC_11595.
- H(+) + NADH(2-) + 3-oxopalmitoyl-CoA(4-) ⇌ NAD(+) + (S)-3-hydroxypalmitoyl-CoA in the intracellular. (S)-3-Hydroxyhexadecanoyl-CoA:NAD+ oxidoreductase (EC 1.1.1.211, 1.1.1.35), encoded by DSC_10330 or DSC_11595.
- H2O + (E)-hexadec-2-enoyl-CoA ⇌ (S)-3-hydroxypalmitoyl-CoA in the intracellular. (S)-3-Hydroxyhexadecanoyl-CoA hydro-lyase (EC 4.2.1.17, 4.2.1.74), encoded by DSC_11595.
- H(+) + (E)-hexadec-2-enoyl-CoA + NADPH ⇌ NADP(+) + palmitoyl-CoA in the intracellular. hexadecanoyl-CoA:NADP+ trans-2-oxidoreductase (EC 1.3.1.38, 1.3.1.8), encoded by DSC_05230.
- H(+) + NADPH + trans-tetradec-2-enoyl-CoA ⇌ myristoyl-CoA(4-) + NADP(+) in the intracellular. trans-Tetradec-2-enoyl-CoA reductase (EC 1.3.1.38, 1.3.1.8), encoded by DSC_05230.
- H(+) + NADPH + trans-dodec-2-enoyl-CoA(4-) ⇌ lauroyl-CoA(4-) + NADP(+) in the intracellular. trans-Dodec-2-enoyl-CoA reductase (EC 1.3.1.38, 1.3.1.8), encoded by DSC_05230.
- H(+) + trans-dec-2-enoyl-CoA + NADPH ⇌ decanoyl-CoA + NADP(+) in the intracellular. trans-Dec-2-enoyl-CoA reductase (EC 1.3.1.38, 1.3.1.8), encoded by DSC_05230.
- H(+) + NADPH + trans-oct-2-enoyl-CoA ⇌ octanoyl-CoA(4-) + NADP(+) in the intracellular. trans-Oct-2-enoyl-CoA reductase (EC 1.3.1.38, 1.3.1.8), encoded by DSC_05230.
- H(+) + NADPH + trans-hex-2-enoyl-CoA ⇌ NADP(+) + hexanoyl-CoA in the intracellular. trans-Hex-2-enoyl-CoA reductase (EC 1.3.1.38, 1.3.1.8), encoded by DSC_05230.
- H2O + palmitoyl-CoA ⇌ H(+) + palmitate + CoA in the intracellular. Palmitoyl-CoA hydrolase (EC 3.1.2.2, 3.1.2.22), encoded by DSC_06175 or DSC_15005 or DSC_09485.

Genes: DSC_02090, DSC_09720, DSC_10330, DSC_11595, MetaCyc_GH5V_241_MONOMER, MetaCyc_GH5V_727_MONOMER, MetaCyc_GH5V_728_MONOMER, MetaCyc_GH5V_1489_MONOMER, MetaCyc_GH5V_1718_MONOMER, MetaCyc_GH5V_1996_MONOMER, DSC_06175, DSC_15005, DSC_09485, DSC_05230